A3M17 (sirno/niche_expansion_data): Alternate Carbon Metabolism
Organism: an organism or community that the file does not name
111 reactions and 97 genes.
The model file names no subsystems; reactions are grouped by the subsystem or pathway that their identifiers have in BiGG, VMH, KEGG or MetaCyc, so a group may be only a fragment of its pathway.

1. 2-dehydro-D-gluconate reductase (NADH)
   H+ + NADH + 2-Dehydro-D-gluconate → D-Gluconate + NAD+  (cytosol)
   Genes: SEED_fig_6666666_289164_peg_1183

2. 5-dehydro-D-gluconate reductase, EC 1.1.1.69
   5-Dehydro-D-gluconate + H+ + NADPH ⇌ D-Gluconate + NADP+  (cytosol)
   Genes: SEED_fig_6666666_289164_peg_3515 or SEED_fig_6666666_289164_peg_4368

3. Gluconokinase, EC 2.7.1.12
   ATP + D-Gluconate → 6-Phospho-D-gluconate + ADP + H+  (cytosol)

4. 2-dehydro-D-gluconate reductase (NADPH), EC 1.1.1.215
   H+ + NADPH + 2-Dehydro-D-gluconate → D-Gluconate + NADP+  (cytosol)
   Genes: SEED_fig_6666666_289164_peg_1183

5. 2hh24dd hydratase
   H2O + 2-Hydroxyhepta-2-4-dienedioate → 2,4-Dihydroxyhept-2-enedioate  (cytosol)
   Genes: SEED_fig_6666666_289164_peg_2466

6. 2,4-dihydroxyhept-2-ene-1,7-dioic acid aldolase, EC 4.1.2.52
   2,4-Dihydroxyhept-2-enedioate → Pyruvate + Succinic semialdehyde  (cytosol)
   Genes: SEED_fig_6666666_289164_peg_3883

7. 2-dehydro-3-deoxy-6-phosphogalactonate aldolase, EC 4.1.2.55
   2-Dehydro-3-deoxy-D-galactonate 6-phosphate ⇌ Glyceraldehyde 3-phosphate + Pyruvate  (cytosol)
   Genes: SEED_fig_6666666_289164_peg_107

8. Methylisocitrate lyase, EC 4.1.3.30
   Methylisocitrate ⇌ Pyruvate + Succinate  (cytosol)
   Genes: SEED_fig_6666666_289164_peg_3426

9. 3-oxoacid CoA-transferase (Succinyl-CoA: 3-methylbutanoate)
   Succinyl-CoA + 3-Methylbutanoic acid ⇌ Succinate + Isovaleryl-CoA  (cytosol)

10. 4-methyl-2-oxopentaoate dehydrogenase (ferredoxin)
   4-Methyl-2-oxopentanoate + CoA + Ferredoxin (oxidized form 4:2) ⇌ CO2 + H+ + Isovaleryl-CoA + Ferredoxin (reduced form 4:2)  (cytosol)

11. Pyruvate synthase
   2-Oxobutanoate + CoA + Ferredoxin (oxidized form 4:2) ⇌ CO2 + H+ + Propanoyl-CoA + Ferredoxin (reduced form 4:2)  (cytosol)

12. 2-methylcitrate synthase, EC 2.3.3.5
   H2O + Oxaloacetate + Propanoyl-CoA → 2-Methylcitrate + CoA + H+  (cytosol)

13. 2-methylcitrate dehydratase, EC 4.2.1.79
   2-Methylcitrate → Cis-2-Methylaconitate + H2O  (cytosol)

14. 2-methylisocitrate dehydratase, EC 4.2.1.99
   Cis-2-Methylaconitate + H2O ⇌ Methylisocitrate  (cytosol)
   Genes: SEED_fig_6666666_289164_peg_170 or SEED_fig_6666666_289164_peg_811

15. Phosphate acetyltransferase, EC 2.3.1.8
   Phosphate + Propanoyl-CoA → CoA + Propanoyl phosphate  (cytosol)
   Genes: SEED_fig_6666666_289164_peg_2175

16. Propionate kinase, EC 2.7.2.15
   ADP + Propanoyl phosphate ⇌ ATP + Propionate (n-C3:0)  (cytosol)
   Genes: SEED_fig_6666666_289164_peg_89

17. Acetate-CoA ligase (ADP-forming), EC 6.2.1.13
   ATP + CoA + Propionate (n-C3:0) → ADP + Phosphate + Propanoyl-CoA  (cytosol)
   Genes: SEED_fig_6666666_289164_peg_3098

18. 3-hydroxycinnamate hydroxylase, EC 1.14.13.127
   3-hydroxycinnamic acid + H+ + NADH + O2 → 2,3-dihydroxicinnamic acid + H2O + NAD+  (cytosol)
   Genes: SEED_fig_6666666_289164_peg_4318

19. 2,3-dihydroxycinnamate 1,2-dioxygenase, EC 1.13.11.16
   2,3-dihydroxicinnamic acid + O2 → H+ + 2-hydroxy-6-ketononatrienedioate  (cytosol)

20. 2-hydroxy-6-ketononotrienedioate hydrolase, EC 3.7.1.14
   H2O + 2-hydroxy-6-ketononatrienedioate → Fumarate + H+ + 2-Oxopent-4-enoate  (cytosol)
   Genes: SEED_fig_6666666_289164_peg_1087

21. 2-oxopent-4-enoate hydratase, EC 4.2.1.80
   H2O + 2-Oxopent-4-enoate → 4-Hydroxy-2-oxopentanoate  (cytosol)
   Genes: SEED_fig_6666666_289164_peg_2466 or SEED_fig_6666666_289164_peg_3750

22. 4-hydroxy-2-oxopentanoate aldolase, EC 4.1.3.39
   4-Hydroxy-2-oxopentanoate → Acetaldehyde + Pyruvate  (cytosol)

23. Aldehyde dehydrogenase (acetaldehyde, NAD), EC 1.2.1.5
   Acetaldehyde + H2O + NAD+ → Acetate + 2 H+ + NADH  (cytosol)
   Genes: SEED_fig_6666666_289164_peg_1002 or SEED_fig_6666666_289164_peg_2478 or SEED_fig_6666666_289164_peg_3019 or SEED_fig_6666666_289164_peg_3621 or SEED_fig_6666666_289164_peg_581 or SEED_fig_6666666_289164_peg_625 or SEED_fig_6666666_289164_peg_956

24. Aldehyde dehydrogenase (acetaldehyde, NADP), EC 1.2.1.5
   Acetaldehyde + H2O + NADP+ → Acetate + 2 H+ + NADPH  (cytosol)
   Genes: SEED_fig_6666666_289164_peg_3726

25. 3-(3-hydroxy-phenyl)propionate hydroxylase, EC 1.14.13.127
   3-(3-hydroxy-phenyl)propionate + H+ + NADH + O2 → 3-(2,3-Dihydroxyphenyl)propanoate + H2O + NAD+  (cytosol)
   Genes: SEED_fig_6666666_289164_peg_4318

26. 2,3-dihydroxypheylpropionate 1,2-dioxygenase, EC 1.13.11.16
   3-(2,3-Dihydroxyphenyl)propanoate + O2 → H+ + 2-Hydroxy-6-oxonona-2,4-diene-1,9-dioate  (cytosol)

27. 2-hydroxy-6-ketonona-2,4-dienedioic acid hydrolase, EC 3.7.1.14
   H2O + 2-Hydroxy-6-oxonona-2,4-diene-1,9-dioate → H+ + 2-Oxopent-4-enoate + Succinate  (cytosol)
   Genes: SEED_fig_6666666_289164_peg_1087

28. Arabinose-5-phosphate isomerase, EC 5.3.1.13
   D-Ribulose 5-phosphate ⇌ D-Arabinose 5-phosphate  (cytosol)
   Genes: SEED_fig_6666666_289164_peg_514

29. N-acetylmuramate 6-phosphate hydrolase, EC 4.2.1.126
   N-acetylmuramate 6-phosphate + H2O → N-Acetyl-D-glucosamine 6-phosphate + D-Lactate  (cytosol)
   Genes: SEED_fig_6666666_289164_peg_1244

30. N-acetylglucosamine-6-phosphate deacetylase, EC 3.5.1.25
   N-Acetyl-D-glucosamine 6-phosphate + H2O → Acetate + D-Glucosamine 6-phosphate  (cytosol)
   Genes: SEED_fig_6666666_289164_peg_1249

31. N-acetylmannosamine 6-phosphate epimerase, EC 5.1.3.9
   N-Acetyl-D-mannosamine 6-phosphate ⇌ N-Acetyl-D-glucosamine 6-phosphate  (cytosol)

32. N-Acetylneuraminate lyase, EC 4.1.3.3
   N-Acetylneuraminate → N-Acetyl-D-mannosamine + Pyruvate  (cytosol)
   Genes: SEED_fig_6666666_289164_peg_2494

33. N-acetyl-D-mannosamine kinase, EC 2.7.1.60
   N-Acetyl-D-mannosamine + ATP → N-Acetyl-D-mannosamine 6-phosphate + ADP + H+  (cytosol)
   Genes: SEED_fig_6666666_289164_peg_4222

34. Adenosine hydrolase, EC 3.2.2.8
   Adenosine + H2O → Adenine + D-Ribose  (cytosol)
   Genes: SEED_fig_6666666_289164_peg_2949

35. Ribokinase, EC 2.7.1.15
   ATP + D-Ribose → ADP + H+ + Alpha-D-Ribose 5-phosphate  (cytosol)
   Genes: SEED_fig_6666666_289164_peg_3951

36. Phosphopentomutase, EC 5.4.2, 5.4.2.2, 5.4.2.7
   Alpha-D-Ribose 1-phosphate ⇌ Alpha-D-Ribose 5-phosphate  (cytosol)
   Genes: SEED_fig_6666666_289164_peg_284

37. Alcohol dehydrogenase (glycerol), EC 1.1.1.72
   D-Glyceraldehyde + H+ + NADH ⇌ Glycerol + NAD+  (cytosol)
   Genes: SEED_fig_6666666_289164_peg_3768 or SEED_fig_6666666_289164_peg_384

38. Glycerol dehydrogenase, EC 1.1.1.6
   Glycerol + NAD+ → Dihydroxyacetone + H+ + NADH  (cytosol)

39. Dihydroxyacetone phosphotransferase, EC 2.7.1.121
   Dihydroxyacetone + Phosphoenolpyruvate → Dihydroxyacetone phosphate + Pyruvate  (cytosol)
   Genes: SEED_fig_6666666_289164_peg_2774 or (SEED_fig_6666666_289164_peg_2774 and SEED_fig_6666666_289164_peg_4219)

40. Glycerol-3-phosphate dehydrogenase (NADP), EC 1.1.1.94
   Glycerol 3-phosphate + NADP+ ⇌ Dihydroxyacetone phosphate + H+ + NADPH  (cytosol)
   Genes: SEED_fig_6666666_289164_peg_4008

41. Glycerol kinase, EC 2.7.1.30
   ATP + Glycerol → ADP + Glycerol 3-phosphate + H+  (cytosol)
   Genes: SEED_fig_6666666_289164_peg_3734

42. Alcohol dehydrogenase (butanol), EC 1.1.1, 1.1.1.-
   NAD+ + Butanol ⇌ Butanal + H+ + NADH  (cytosol)
   Genes: SEED_fig_6666666_289164_peg_384

43. Aldehyde dehydrogenase (butanal, NAD)
   Butanal + H2O + NAD+ → Butyrate (n-C4:0) + 2 H+ + NADH  (cytosol)
   Genes: SEED_fig_6666666_289164_peg_3621

44. Acetyl-CoA:butyrate-CoA transferase, EC 2.8.3.8
   Acetyl-CoA + Butyrate (n-C4:0) → Acetate + Butanoyl-CoA  (cytosol)
   Genes: SEED_fig_6666666_289164_peg_2808

45. Aldehyde dehydrogenase (phenylacetaldehyde, NAD), EC 1.2.1.5
   H2O + NAD+ + Phenylacetaldehyde ⇌ 2 H+ + NADH + Phenylacetic acid  (cytosol)
   Genes: SEED_fig_6666666_289164_peg_3726 or SEED_fig_6666666_289164_peg_625

46. Phenylacetate-CoA ligase, EC 6.2.1.30
   ATP + CoA + Phenylacetic acid → AMP + Phenylacetyl-CoA + Diphosphate  (cytosol)
   Genes: SEED_fig_6666666_289164_peg_3896

47. Ring 1,2-phenylacetyl-CoA epoxidase (NADPH)
   H+ + NADPH + O2 + Phenylacetyl-CoA → H2O + NADP+ + Ring 1,2-epoxyphenylacetyl-CoA  (cytosol)

48. Ring 1,2-epoxyphenylacetyl-CoA isomerase (oxepin-CoA forming)
   Ring 1,2-epoxyphenylacetyl-CoA ⇌ 2-oxepin-2(3H)-ylideneacetyl-CoA  (cytosol)
   Genes: SEED_fig_6666666_289164_peg_4165

49. Oxepin-CoA hydrolase/ 3-oxo-5,6-dehydrosuberyl-CoA semialdehyde dehydrogenase (NADP+)
   2-oxepin-2(3H)-ylideneacetyl-CoA + 2 H2O + NADP+ → 3-oxo-5,6-dehydrosuberyl-CoA + 2 H+ + NADPH  (cytosol)
   Genes: SEED_fig_6666666_289164_peg_1147

50. 3-oxo-5,6-dehydrosuberyl-CoA thiolase, EC 2.3.1.223
   3-oxo-5,6-dehydrosuberyl-CoA + CoA → 2,3-dehydroadipyl-CoA + Acetyl-CoA  (cytosol)
   Genes: SEED_fig_6666666_289164_peg_4165

51. 2,3-dehydroadipyl-CoA hydratase, EC 4.2.1.17
   2,3-dehydroadipyl-CoA + H2O ⇌ (3S)-3-Hydroxyadipyl-CoA  (cytosol)
   Genes: SEED_fig_6666666_289164_peg_9

52. 3-hydroxyadipyl-CoA dehydrogenase (NAD+), EC 1.1.1.35
   (3S)-3-Hydroxyadipyl-CoA + NAD+ ⇌ H+ + NADH + 3-Oxoadipyl-CoA  (cytosol)

53. Acetyl-CoA:hexanoate-CoA transferase, EC 2.8.3.8
   Acetyl-CoA + Hexanoate (n-C6:0) → Acetate + Hexanoyl-CoA (n-C6:0CoA)  (cytosol)
   Genes: SEED_fig_6666666_289164_peg_2808

54. Allantoate amidohydrolase, EC 3.5.3.9
   Allantoate + 2 H+ + 2 H2O → CO2 + 2 Ammonium + (-)-Ureidoglycolate  (cytosol)

55. L-fucose isomerase, EC 5.3.1.3
   D Arabinose ⇌ D-Ribulose  (cytosol)
   Genes: SEED_fig_6666666_289164_peg_3953

56. 3,5-cyclic-nucleotide phosphodiesterase
   H2O + Cyclic diguanosine monophosphate → H+ + 5-Phosphoguanylyl(3->5)guanosine  (cytosol)
   Genes: SEED_fig_6666666_289164_peg_1527 or SEED_fig_6666666_289164_peg_1809 or SEED_fig_6666666_289164_peg_210 or SEED_fig_6666666_289164_peg_2961 or SEED_fig_6666666_289164_peg_4117 or SEED_fig_6666666_289164_peg_4425

57. Cytidine hydrolase, EC 3.2.2.8
   Cytidine + H2O → Cytosine + D-Ribose  (cytosol)
   Genes: SEED_fig_6666666_289164_peg_2949

58. Deoxyribokinase, EC 2.7.1.15
   ATP + Deoxyribose → 2-Deoxy-D-ribose 5-phosphate + ADP + H+  (cytosol)
   Genes: SEED_fig_6666666_289164_peg_3951

59. Deoxyribose-phosphate aldolase, EC 4.1.2.4
   2-Deoxy-D-ribose 5-phosphate → Acetaldehyde + Glyceraldehyde 3-phosphate  (cytosol)
   Genes: SEED_fig_6666666_289164_peg_3620

60. Phosphopentomutase 2 (deoxyribose), EC 5.4.2.7
   2-Deoxy-D-ribose 1-phosphate ⇌ 2-Deoxy-D-ribose 5-phosphate  (cytosol)
   Genes: SEED_fig_6666666_289164_peg_284

61. D(-)-tartrate dehydratase, EC 4.2.1.81
   D-tartrate → H2O + Oxaloacetate  (cytosol)
   Genes: SEED_fig_6666666_289164_peg_158

62. Glycerol-2-phosphate phosphatase, EC 3.1.3.19
   Glycerol 2-phosphate + H2O → Glycerol + Phosphate  (cytosol)
   Genes: SEED_fig_6666666_289164_peg_1228 or SEED_fig_6666666_289164_peg_1290

63. Galactonate dehydratase, EC 4.2.1.6
   D-Galactonate → 2-Dehydro-3-deoxy-D-galactonate + H2O  (cytosol)
   Genes: SEED_fig_6666666_289164_peg_107 or SEED_fig_6666666_289164_peg_2070

64. 2-dehydro-3-deoxygalactonokinase, EC 2.7.1.58
   2-Dehydro-3-deoxy-D-galactonate + ATP → 2-Dehydro-3-deoxy-D-galactonate 6-phosphate + ADP + H+  (cytosol)
   Genes: SEED_fig_6666666_289164_peg_108

65. Aldose-1-epimerase, EC 5.1.3.3
   Beta D-Galactose → D-Galactose  (periplasm)
   Genes: SEED_fig_6666666_289164_peg_3198

66. A-galactosidase (melibiose), EC 3.2.1.22
   H2O + Melibiose → D-Galactose + D-Glucose  (cytosol)
   Genes: SEED_fig_6666666_289164_peg_111

67. Galactokinase, EC 2.7.1.6
   ATP + D-Galactose ⇌ ADP + Alpha-D-Galactose 1-phosphate + H+  (cytosol)

68. UDPglucose--hexose-1-phosphate uridylyltransferase, EC 2.7.7.12
   Alpha-D-Galactose 1-phosphate + UDPglucose ⇌ D-Glucose 1-phosphate + UDPgalactose  (cytosol)

69. Phosphoglucomutase, EC 5.4.2.5
   D-Glucose 1-phosphate ⇌ D-Glucose 6-phosphate  (cytosol)
   Genes: SEED_fig_6666666_289164_peg_1044 or SEED_fig_6666666_289164_peg_2555 or SEED_fig_6666666_289164_peg_3688

70. UDPglucose 4-epimerase, EC 5.1.3.2
   UDPglucose ⇌ UDPgalactose  (cytosol)
   Genes: SEED_fig_6666666_289164_peg_3493 or SEED_fig_6666666_289164_peg_3929

71. Glucuronate isomerase (D-glucuronate), EC 5.3.1.12
   D-Glucuronate ⇌ D-Fructuronate  (cytosol)

72. Mannonate oxidoreductase, EC 1.1.1.57
   D-Mannonate + NAD+ ⇌ D-Fructuronate + H+ + NADH  (cytosol)
   Genes: SEED_fig_6666666_289164_peg_4387

73. Hydroxypyruvate isomerase, EC 5.3.1.22
   Hydroxypyruvate ⇌ 2-Hydroxy-3-oxopropanoate  (cytosol)
   Genes: SEED_fig_6666666_289164_peg_3758

74. Tartronate semialdehyde reductase, EC 1.1.1.60
   2-Hydroxy-3-oxopropanoate + H+ + NADH ⇌ (R)-Glycerate + NAD+  (cytosol)
   Genes: SEED_fig_6666666_289164_peg_4356 or SEED_fig_6666666_289164_peg_891

75. Hydroxypyruvate reductase (NADH), EC 1.1.1.81
   H+ + Hydroxypyruvate + NADH → (R)-Glycerate + NAD+  (cytosol)
   Genes: SEED_fig_6666666_289164_peg_1059 or SEED_fig_6666666_289164_peg_1183 or SEED_fig_6666666_289164_peg_1893 or SEED_fig_6666666_289164_peg_2307

76. Hydroxypyruvate reductase (NADPH), EC 1.1.1.81
   H+ + Hydroxypyruvate + NADPH → (R)-Glycerate + NADP+  (cytosol)
   Genes: SEED_fig_6666666_289164_peg_1183 or SEED_fig_6666666_289164_peg_1893

77. Ketoinositol reductase
   Myo-Inositol + NADP+ ⇌ H+ + NADPH + 2-Inosose  (cytosol)
   Genes: SEED_fig_6666666_289164_peg_1240 or SEED_fig_6666666_289164_peg_3797

78. B-galactosidase, EC 3.2.1.23
   H2O + Lactose → D-Galactose + D-Glucose  (cytosol)
   Genes: SEED_fig_6666666_289164_peg_105

79. Lactaldehyde dehydrogenase, EC 1.2.1.22
   H2O + L-Lactaldehyde + NAD+ → 2 H+ + L-Lactate + NADH  (cytosol)
   Genes: SEED_fig_6666666_289164_peg_2478 or SEED_fig_6666666_289164_peg_3621 or SEED_fig_6666666_289164_peg_3768 or SEED_fig_6666666_289164_peg_383 or SEED_fig_6666666_289164_peg_993

80. Lacaldehyde reductase (S-propane-1,2-diol forming), EC 1.1.1.77
   H+ + L-Lactaldehyde + NADH ⇌ (S)-Propane-1,2-diol + NAD+  (cytosol)

81. Maltodextrin glucosidase (maltoheptaose), EC 3.2.1.20
   H2O + Maltoheptaose → D-Glucose + Maltohexaose  (cytosol)
   Genes: SEED_fig_6666666_289164_peg_99

82. Maltodextrin glucosidase (maltohexaose), EC 3.2.1.20
   H2O + Maltohexaose → D-Glucose + Maltopentaose  (cytosol)
   Genes: SEED_fig_6666666_289164_peg_99

83. Maltodextrin glucosidase (maltopentaose), EC 3.2.1.74
   H2O + Maltopentaose → D-Glucose + Maltotetraose  (cytosol)
   Genes: SEED_fig_6666666_289164_peg_99

84. Maltodextrin glucosidase (maltotetraose)
   H2O + Maltotetraose → D-Glucose + Maltotriose  (cytosol)
   Genes: SEED_fig_6666666_289164_peg_99

85. Maltodextrin glucosidase (maltotriose), EC 3.2.1.20
   H2O + Maltotriose → D-Glucose + Maltose  (cytosol)
   Genes: SEED_fig_6666666_289164_peg_99

86. Methylmalonyl-CoA mutase
   Succinyl-CoA → (S)-Methylmalonyl-CoA  (cytosol)
   Genes: SEED_fig_6666666_289164_peg_1323

87. Methylmalonyl-CoA decarboxylase, EC 4.1.1.9
   H+ + (S)-Methylmalonyl-CoA → CO2 + Propanoyl-CoA  (cytosol)

88. Methylmalonyl-CoA epimerase, EC 5.1.99.1
   (R)-Methylmalonyl-CoA ⇌ (S)-Methylmalonyl-CoA  (cytosol)
   Genes: SEED_fig_6666666_289164_peg_1201 or SEED_fig_6666666_289164_peg_2910

89. Methylmalonyl-CoA mutase, EC 5.4.99.2
   Succinyl-CoA → (R)-Methylmalonyl-CoA  (cytosol)
   Genes: SEED_fig_6666666_289164_peg_1323

90. D-mannonate hydrolyase, EC 4.2.1.8
   D-Mannonate → 2-Dehydro-3-deoxy-D-gluconate + H2O  (cytosol)
   Genes: SEED_fig_6666666_289164_peg_3550

91. 2-dehydro-3-deoxygluconokinase, EC 2.7.1.45
   2-Dehydro-3-deoxy-D-gluconate + ATP → 2-Dehydro-3-deoxy-D-gluconate 6-phosphate + ADP + H+  (cytosol)
   Genes: SEED_fig_6666666_289164_peg_3551

92. Phosphoglycolate phosphatase, EC 3.1.3.18
   2-Phosphoglycolate + H2O → Glycolate + Phosphate  (cytosol)
   Genes: SEED_fig_6666666_289164_peg_213 or SEED_fig_6666666_289164_peg_260 or SEED_fig_6666666_289164_peg_887

93. Glycolate oxidase
   Glycolate + Ubiquinone-8 → Glyoxylate + Ubiquinol-8  (cytosol)
   Genes: SEED_fig_6666666_289164_peg_553 or (SEED_fig_6666666_289164_peg_552 and SEED_fig_6666666_289164_peg_553) or (SEED_fig_6666666_289164_peg_551 and SEED_fig_6666666_289164_peg_552 and SEED_fig_6666666_289164_peg_553)

94. Glycolate oxidase
   Glycolate + Menaquinone 8 → Glyoxylate + Menaquinol 8  (cytosol)
   Genes: SEED_fig_6666666_289164_peg_553 or (SEED_fig_6666666_289164_peg_552 and SEED_fig_6666666_289164_peg_553) or (SEED_fig_6666666_289164_peg_551 and SEED_fig_6666666_289164_peg_552 and SEED_fig_6666666_289164_peg_553)

95. Glycolate oxidase
   2-Demethylmenaquinone 8 + Glycolate → 2-Demethylmenaquinol 8 + Glyoxylate  (cytosol)
   Genes: SEED_fig_6666666_289164_peg_553 or (SEED_fig_6666666_289164_peg_552 and SEED_fig_6666666_289164_peg_553) or (SEED_fig_6666666_289164_peg_551 and SEED_fig_6666666_289164_peg_552 and SEED_fig_6666666_289164_peg_553)

96. Phosphomannomutase, EC 5.4.2.8
   D-Mannose 1-phosphate ⇌ D-Mannose 6-phosphate  (cytosol)
   Genes: SEED_fig_6666666_289164_peg_1217 or SEED_fig_6666666_289164_peg_3988

97. Sucrose hydrolyzing enzyme, EC 3.2.1.48
   H2O + Sucrose → D-Fructose + D-Glucose  (cytosol)
   Genes: SEED_fig_6666666_289164_peg_99

98. Hexokinase (D-fructose:ATP), EC 2.7.1.4
   ATP + D-Fructose → ADP + D-Fructose 6-phosphate + H+  (cytosol)
   Genes: SEED_fig_6666666_289164_peg_93

99. Alpha,alpha-trehalase, EC 3.2.1.28
   H2O + Trehalose → 2 D-Glucose  (cytosol)

100. Uridine hydrolase, EC 3.2.2.3
   H2O + Uridine → D-Ribose + Uracil  (cytosol)
   Genes: SEED_fig_6666666_289164_peg_2949

101. Xylose isomerase, EC 5.3.1.5
   D-Xylose ⇌ D-Xylulose  (cytosol)

102. Xylulokinase, EC 2.7.1.17
   ATP + D-Xylulose → ADP + H+ + D-Xylulose 5-phosphate  (cytosol)
   Genes: SEED_fig_6666666_289164_peg_4394

103. L-ribulose-phosphate 4-epimerase, EC 5.1.3.4
   L-Ribulose 5-phosphate ⇌ D-Xylulose 5-phosphate  (cytosol)
   Genes: SEED_fig_6666666_289164_peg_2687

104. L-xylulokinase, EC 2.7.1.53
   ATP + L-Xylulose → ADP + H+ + L-Xylulose 5-phosphate  (cytosol)
   Genes: SEED_fig_6666666_289164_peg_1688

105. L-xylulose 5-phosphate 3-epimerase, EC 5.1.3.22
   L-Xylulose 5-phosphate → L-Ribulose 5-phosphate  (cytosol)

106. Formyl-CoA Transferase, EC 2.8.3.16
   Formyl-CoA + Oxalate ⇌ Formate + Oxalyl-CoA  (cytosol)
   Genes: SEED_fig_6666666_289164_peg_321

107. Oxalyl-CoA decarboxylase, EC 4.1.1.8
   H+ + Oxalyl-CoA → CO2 + Formyl-CoA  (cytosol)

108. Gamma-glutamyl-gamma aminobutyric acid dehydrogenase, EC 1.2.1.-
   Gamma-glutamyl-gamma-butyraldehyde + H2O + NADP+ ⇌ Gamma-glutamyl-gamma aminobutyric acid + 2 H+ + NADPH  (cytosol)
   Genes: SEED_fig_6666666_289164_peg_2478

109. Gamma-glutamyl-gamma-aminobutyric acid hydrolase, EC 3.5.1.94
   Gamma-glutamyl-gamma aminobutyric acid + H2O → 4-Aminobutanoate + L-Glutamate  (cytosol)
   Genes: SEED_fig_6666666_289164_peg_2833

110. Gamma glutamyl putrescine synthase, EC 6.3.1.11
   ATP + L-Glutamate + Putrescine → ADP + Gamma-glutamyl-putrescine + H+ + Phosphate  (cytosol)
   Genes: SEED_fig_6666666_289164_peg_426 or SEED_fig_6666666_289164_peg_428

111. Gamma glutamyl putrescine oxidase
   Gamma-glutamyl-putrescine + H2O + O2 → Gamma-glutamyl-gamma-butyraldehyde + Hydrogen peroxide + Ammonium  (cytosol)
   Genes: SEED_fig_6666666_289164_peg_425

Genes: SEED_fig_6666666_289164_peg_1183, SEED_fig_6666666_289164_peg_2466, SEED_fig_6666666_289164_peg_4318, SEED_fig_6666666_289164_peg_3515, SEED_fig_6666666_289164_peg_4368, SEED_fig_6666666_289164_peg_514, SEED_fig_6666666_289164_peg_3098, SEED_fig_6666666_289164_peg_1244, SEED_fig_6666666_289164_peg_2494, SEED_fig_6666666_289164_peg_2949, SEED_fig_6666666_289164_peg_1249, SEED_fig_6666666_289164_peg_3768, SEED_fig_6666666_289164_peg_384, SEED_fig_6666666_289164_peg_3726, SEED_fig_6666666_289164_peg_625, SEED_fig_6666666_289164_peg_1002, SEED_fig_6666666_289164_peg_2478, SEED_fig_6666666_289164_peg_3019, SEED_fig_6666666_289164_peg_3621, SEED_fig_6666666_289164_peg_581, SEED_fig_6666666_289164_peg_956, SEED_fig_6666666_289164_peg_4222, SEED_fig_6666666_289164_peg_3953, SEED_fig_6666666_289164_peg_2808, SEED_fig_6666666_289164_peg_1527, SEED_fig_6666666_289164_peg_1809, SEED_fig_6666666_289164_peg_210, SEED_fig_6666666_289164_peg_2961, SEED_fig_6666666_289164_peg_4117, SEED_fig_6666666_289164_peg_4425, SEED_fig_6666666_289164_peg_108, SEED_fig_6666666_289164_peg_3551, SEED_fig_6666666_289164_peg_107, SEED_fig_6666666_289164_peg_9, SEED_fig_6666666_289164_peg_2774, SEED_fig_6666666_289164_peg_4219, SEED_fig_6666666_289164_peg_3883, SEED_fig_6666666_289164_peg_3951, SEED_fig_6666666_289164_peg_3620, SEED_fig_6666666_289164_peg_158, SEED_fig_6666666_289164_peg_321, SEED_fig_6666666_289164_peg_1228, SEED_fig_6666666_289164_peg_1290, SEED_fig_6666666_289164_peg_4008, SEED_fig_6666666_289164_peg_2070, SEED_fig_6666666_289164_peg_3198, SEED_fig_6666666_289164_peg_111, SEED_fig_6666666_289164_peg_2833, SEED_fig_6666666_289164_peg_425, SEED_fig_6666666_289164_peg_426, SEED_fig_6666666_289164_peg_428, SEED_fig_6666666_289164_peg_553, SEED_fig_6666666_289164_peg_552, SEED_fig_6666666_289164_peg_551, SEED_fig_6666666_289164_peg_3734, SEED_fig_6666666_289164_peg_93, SEED_fig_6666666_289164_peg_1087, SEED_fig_6666666_289164_peg_3758, SEED_fig_6666666_289164_peg_1059, SEED_fig_6666666_289164_peg_1893, SEED_fig_6666666_289164_peg_2307, SEED_fig_6666666_289164_peg_1240, SEED_fig_6666666_289164_peg_3797, SEED_fig_6666666_289164_peg_105, SEED_fig_6666666_289164_peg_383, SEED_fig_6666666_289164_peg_993, SEED_fig_6666666_289164_peg_4387, SEED_fig_6666666_289164_peg_3426, SEED_fig_6666666_289164_peg_170, SEED_fig_6666666_289164_peg_811, SEED_fig_6666666_289164_peg_99, SEED_fig_6666666_289164_peg_1201, SEED_fig_6666666_289164_peg_2910, SEED_fig_6666666_289164_peg_1323, SEED_fig_6666666_289164_peg_3550, SEED_fig_6666666_289164_peg_3750, SEED_fig_6666666_289164_peg_1147, SEED_fig_6666666_289164_peg_4165, SEED_fig_6666666_289164_peg_3896, SEED_fig_6666666_289164_peg_213, SEED_fig_6666666_289164_peg_260, SEED_fig_6666666_289164_peg_887, SEED_fig_6666666_289164_peg_1044, SEED_fig_6666666_289164_peg_2555, SEED_fig_6666666_289164_peg_3688, SEED_fig_6666666_289164_peg_1217, SEED_fig_6666666_289164_peg_3988, SEED_fig_6666666_289164_peg_89, SEED_fig_6666666_289164_peg_284, SEED_fig_6666666_289164_peg_2175, SEED_fig_6666666_289164_peg_2687, SEED_fig_6666666_289164_peg_4356, SEED_fig_6666666_289164_peg_891, SEED_fig_6666666_289164_peg_3493, SEED_fig_6666666_289164_peg_3929, SEED_fig_6666666_289164_peg_4394, SEED_fig_6666666_289164_peg_1688